universe_draft (cdanielmachado/carveme): LPS Biosynthesis
Organism: an organism or community that the file does not name
10 reactions.
The model file names no subsystems; reactions are grouped by the subsystem or pathway that their identifiers have in BiGG, VMH, KEGG or MetaCyc, so a group may be only a fragment of its pathway.

1. U2GAAT
   (R)-3-Hydroxyoctadecanoyl-[acyl-carrier protein] + UDP-glucosamine ⇌ Acyl carrier protein + UDP-2-hydroxyoctadecanoyl-D-glucosamine  (cytosol)

2. U23GAAT HP
   (R)-3-Hydroxyoctadecanoyl-[acyl-carrier protein] + UDP-3-O(3-hydroxypalmetoyl)-D-glucosamine ⇌ Acyl carrier protein + H+ + UDP-2(3-hydroxyoctadecanoyl)-3(3-hydroxypalmetoyl)glucosamine  (cytosol)

3. U2GAAT2
   Octadecanoyl-ACP (n-C18:0ACP) + UDP-2-hydroxyoctadecanoyl-D-glucosamine ⇌ Acyl carrier protein + U2ga HP  (cytosol)

4. UAGAAT HP
   R-3-hydroxypalmitoyl-[acyl-carrier protein] + UDP-N-acetyl-D-glucosamine ⇌ Acyl carrier protein + UDP-3-O-(3-hydroxypalmetoyl)-N-acetylglucosamine  (cytosol)

5. UHGADA HP
   H2O + UDP-3-O-(3-hydroxypalmetoyl)-N-acetylglucosamine ⇌ Acetate + UDP-3-O(3-hydroxypalmetoyl)-D-glucosamine  (cytosol)

6. LPADSS HP
   LipidX HP + U2ga HP ⇌ 2 H+ + UDP + LipidA HP  (cytosol)

7. MOAT HP
   CMP-3-deoxy-D-manno-octulosonate + LipidA HP ⇌ CMP + H+ + KDO-lipid IV(A) HP  (cytosol)

8. RFA HP
   ADP-D-glycero-D-manno-heptose + ADP-L-glycero-D-manno-heptose + 2 UDPglucose + UDPgalactose + KDO-lipid IV(A) HP + ADP-L-glycero-D-manno-heptose-7-phosphate ⇌ 3 ADP + 3 UDP + Core lps hp  (cytosol)

9. LPSSYN HP
   ADP-D-glycero-D-manno-heptose + 3 GDP-L-fucose + 2 UDP-N-acetyl-D-glucosamine + UDPglucose + 2 UDPgalactose + Core lps hp ⇌ ADP + 3 GDP + 5 UDP + Lipopolysacharide Hp specific  (cytosol)

10. USHD HP
   H2O + UDP-2(3-hydroxyoctadecanoyl)-3(3-hydroxypalmetoyl)glucosamine ⇌ 2 H+ + UMP + LipidX HP  (cytosol)